CDP-diacylglycerol biosynthesis III in Eubacterium ventriosum ATCC 27560
Subsystem of Generated by homology with MetaCyc database (JunGeng/Microbiota-D3), a genome-scale metabolic model of Eubacterium ventriosum ATCC 27560. It holds 5 reactions and 5 genes.

- glycerone phosphate + NADH-P-OR-NOP + H+ → sn-glycerol 3-phosphate + NAD(P)+ in the system. glycerol-3-phosphate dehydrogenase (EC 1.1.1.94), encoded by NQ558_RS08435.
- Acyl-Phosphates + sn-glycerol 3-phosphate → ACYL-SN-GLYCEROL-3P + phosphate in the system. acyl phosphate:glycerol-3-phosphate acyltransferase, encoded by plsY.
- Acyl-[acyl-carrier protein] + ACYL-SN-GLYCEROL-3P → Acyl carrier protein + 1-acyl-2-hexadecenoyl-sn-glycero-3-phosphate in the system. 1-acylglycerol-3-phosphate acyltransferase;lysophosphatidate acyltransferase;acyl-[acp]:1-acyl-sn-glycerol-3-phosphate 2-O-acyltransferase;1-acyl-sn-gylcerol-3-phosphate acyl transferase (EC 2.3.1.51), encoded by NQ558_RS05610.
- Acyl-[acyl-carrier protein] + phosphate ⇌ Acyl carrier protein + Acyl-Phosphates in the system. phosphate acyltransferase, encoded by plsX.
- CTP + 1-acyl-2-hexadecenoyl-sn-glycero-3-phosphate + H+ → CDP-DAG + diphosphate in the system. phosphatidate cytidylyltransferase;CTP:phosphatidate cytidyltransferase;CDP-diacylglycerol synthase (EC 2.7.7.41), encoded by NQ558_RS07290.

Genes: NQ558_RS08435, NQ558_RS07290, plsY, plsX, NQ558_RS05610